One subsystem of AGORA 1.03 Achromobacter xylosoxidans A8, a genome-scale metabolic model of Achromobacter xylosoxidans A8: 20 reactions and 32 genes.

- (R)-3-hydroxybutanoyl-CoA(4-) + NADP+ ⇌ Acetoacetyl-CoA + H+ + NADPH in the cytosol. (R)-3-Hydroxybutanoyl-CoA:NADP+ oxidoreductase, encoded by ((g.3268.peg.488 or g.3268.peg.5920 or g.3268.peg.306)) or ((g.3268.peg.488 or g.3268.peg.5920 or g.3268.peg.306)).
- Formate + NAD+ → CO2 + NADH in the cytosol. Formate Dehydrogenase (EC 1.2.1.2), encoded by ((g.3268.peg.2340)) or ((g.3268.peg.2495)) or ((g.3268.peg.2425)) or ((g.3268.peg.4953)).
- Oxidized ferredoxin + 2 L-glutamate(1-) ⇌ 2-Oxoglutarate + Reduced ferredoxin + L-glutamine in the cytosol. glu-L[c]:ferredoxin oxidoreductase (transaminating), encoded by 762376.5.peg.1947.
- CoA + H+ + (S)-malate(2-) ⇌ Acetyl-CoA + glyoxylate + H2O in the cytosol. Glyoxylate synthase, reversible, encoded by 762376.5.peg.6349.
- glyoxylate + H2O + NAD+ → 2 H+ + NADH + oxalate(2-) in the cytosol. Glyoxylate Oxidase, encoded by g.3268.peg.2539 or g.3268.peg.4678 or g.3268.peg.6720 or g.3268.peg.3465 or g.3268.peg.1524 or g.3268.peg.2346 or g.3268.peg.5057 or g.3268.peg.4387.
- ATP + D-xylulose → ADP + H+ + D-Xylulose 1-phosphate in the cytosol. Ketohexokinase (D-Xylulose), no gene assigned.
- D-Xylulose 1-phosphate ⇌ Dihydroxyacetone phosphate + glycolaldehyde in the cytosol. D-Fructose 1-Phosphate D-Glyceraldehyde-3-Phosphate-Lyase (EC 4.1.2.19), no gene assigned.
- CO2 + glycolaldehyde → H+ + 3-hydroxypyruvate in the cytosol. Glycoaldehyde:CO2 ligase, encoded by g.3268.peg.3324 or g.3268.peg.5905.
- 3-hydroxypyruvate ⇌ 2-Hydroxy-3-oxopropanoate in the cytosol. hydroxypyruvate isomerase (EC 5.3.1.22), encoded by g.3268.peg.5538 or g.3268.peg.5036.
- 2-Hydroxy-3-oxopropanoate + H+ + NADH ⇌ D-glycerate + NAD+ in the cytosol. tartronate semialdehyde reductase (EC 1.1.1, 1.1.1.60), encoded by ((g.3268.peg.4062 or g.3268.peg.6638 or g.3268.peg.2683)) or ((g.3268.peg.6638 or g.3268.peg.4062 or g.3268.peg.2683)).
- ATP + D-glycerate → D-Glycerate 2-phosphate + ADP + H+ in the cytosol. Glycerate Kinase (EC 2.7.1.165, 2.7.1.31), encoded by g.3268.peg.4345.
- H+ + L-tartrate ⇌ CO2 + D-glycerate in the cytosol. (R,R)-tartrate carboxy-lyase (D-glycerate-forming), encoded by (g.3268.peg.1760 or g.3268.peg.4282) and (g.3268.peg.4282 or g.3268.peg.1760).
- 2-Hydroxy-3-oxopropanoate + H+ + NADPH → D-glycerate + NADP+ in the cytosol. tartronate semialdehyde reductase, NADP, encoded by ((g.3268.peg.6638 or g.3268.peg.4062 or g.3268.peg.2683)) or ((g.3268.peg.2683 or g.3268.peg.6638 or g.3268.peg.4062)).
- 2-phosphonatoglycolate(3-) + H2O → glycolate + phosphate in the cytosol. Phosphoglycolate Phosphatase (EC 3.1.3.18), encoded by g.3268.peg.2764.
- glycolate + O2 → glyoxylate + Hydrogen peroxide in the cytosol. Glycolate oxidase (EC 1.1.3.15), encoded by g.3268.peg.1247.
- glycolate + Ubiquinone-8 → glyoxylate + Ubiquinol-8 in the cytosol. Glycolate oxidase, encoded by (g.3268.peg.4141 or g.3268.peg.1415) and (g.3268.peg.1247) and (g.3268.peg.1595).
- glycolate + Menaquinone 8 → glyoxylate + Menaquinol 8 in the cytosol. Glycolate oxidase, encoded by (g.3268.peg.1595) and (g.3268.peg.1415 or g.3268.peg.4141) and (g.3268.peg.1247).
- 2-Demethylmenaquinone 8 + glycolate → 2-Demethylmenaquinol 8 + glyoxylate in the cytosol. Glycolate oxidase, encoded by (g.3268.peg.1595) and (g.3268.peg.1415 or g.3268.peg.4141) and (g.3268.peg.1247).
- NAD+ + L-tartrate ⇌ H+ + NADH + Oxaloglycolate in the cytosol. tartrate dehydrogenase (EC 1.1.1.93), encoded by ((g.3268.peg.4282 or g.3268.peg.1760) and (g.3268.peg.1760 or g.3268.peg.4282)) or ((g.3268.peg.1760 or g.3268.peg.4282)).
- NAD+ + meso-Tartrate ⇌ H+ + NADH + Oxaloglycolate in the cytosol. meso-Tartaric acid:NAD+ oxidoreductase (EC 1.1.1.93), encoded by ((g.3268.peg.1760 or g.3268.peg.4282) and (g.3268.peg.1760 or g.3268.peg.4282)) or ((g.3268.peg.1760 or g.3268.peg.4282)).

Genes: g.3268.peg.488, g.3268.peg.5920, g.3268.peg.306, g.3268.peg.2340, g.3268.peg.2495, g.3268.peg.2425, g.3268.peg.4953, g.3268.peg.3324, g.3268.peg.5905, 762376.5.peg.1947, g.3268.peg.2539, g.3268.peg.4678, g.3268.peg.6720, g.3268.peg.3465, g.3268.peg.1524, g.3268.peg.2346, g.3268.peg.5057, g.3268.peg.4387, 762376.5.peg.6349, g.3268.peg.4345, g.3268.peg.1247, g.3268.peg.4141, g.3268.peg.1415, g.3268.peg.1595, g.3268.peg.5538, g.3268.peg.5036, g.3268.peg.2764, g.3268.peg.1760, g.3268.peg.4282, g.3268.peg.4062, g.3268.peg.6638, g.3268.peg.2683

Subsystem: Glyoxylate and dicarboxylate metabolism